Exchange and demand reactions in Campylobacter coli aerotolerant OR12
Subsystem of EMBL GEMs Campylobacter coli aerotolerant OR12, a genome-scale metabolic model of Campylobacter coli aerotolerant OR12. It holds 106 reactions.

Boundary reactions, extracellular space, both ways: H2O; H+; 2-Phosphoglycolate; L-Leucine; 3-Hydroxypropanoate; 3-Oxoadipate; L-alanine-D-glutamate-meso-2,6-diaminoheptanedioate; 4-Hydroxy-benzyl alcohol; 4-Hydroxybenzoate; L-Alanine; Chloride; 4-Aminobutanoate; Acetaldehyde; Acetate; Phosphate; Ammonium; Adenine; 2-Oxoglutarate; L-Malate; L-Asparagine; D-Alanine; L-Glutamine; L-Serine; L-Threonine; L-Arginine; Allantoin; Cys-Gly; N-Acetyl-D-glucosamine(anhydrous)N-Acetylmuramic acid; D Arabinose; Fe3+; L-Aspartate; Potassium; L-Proline; Methanol; Butyrate (n-C4:0); Benzoate; Calcium; Citrate; L-Citrulline; Magnesium; Mn2+; Co2+; Zinc; Succinate; Oxalate; CO2; P-Cresol; Cu2+; Cu+; O2; L-Cystathionine; L-Glutamate; 2-Dehydro-3-deoxy-D-gluconate; Dimethyl sulfide; Dimethyl sulfoxide; Phosphoethanolamine KDO(2)-lipid (A); D-Galacturonate; Ethanol; H2; Fe2+; L-Fucose; Fumarate; D-Glucose 1-phosphate; D-Galactose; D-Glucarate; D-Glucuronate; Glycerol; 4-Amino-4-deoxy-L-arabinose modified core oligosaccharide lipid A (G. metallireducens, variant 1); Guanine; Hydrogen sulfide; Protoheme; 4-Hydroxyphenylacetate; Hypoxanthine; L-Isoleucine; KDO(2)-lipid IV(A); L-Lactate; D-Mannose 6-phosphate; L-Methionine; Molybdate; NMN; Nitrite; Nitrate; Nitric oxide; Oxaloacetate; Undecaprenyl diphosphate galactose-rhamnose-mannose-abequose-acetyl; Orotate; Phenylacetic acid; Propionate (n-C3:0); Putrescine; Pyruvate; Sulfate; Urate; L-Valine; Spermidine; Salmochelin-S4-Fe-III; Salmochelin-S4; Sulfur; Thymidine; Toluene; Undecaprenyl phosphate; Uracil.

Boundary reactions, cytosol, leaves the system: 2-Octaprenyl-6-hydroxyphenol; 4-Hydroxy-benzyl alcohol; 5'-deoxyribose; Bis-molybdopterin guanine dinucleotide; (2R,4S)-2-methyl-2,3,3,4-tetrahydroxytetrahydrofuran.